Citric acid cycle in Lactobacillus rhamnosus HN001
Subsystem of AGORA2 Lactobacillus rhamnosus HN001, a genome-scale metabolic model of Lactobacillus rhamnosus HN001, version 2.01. It holds 6 reactions and 8 genes.
Reactions are grouped by the subsystem they have in other AGORA2 strains.

1. Citrate Lyase, EC 4.1.3.6
   Citrate -> Acetate + Oxaloacetate  (cytoplasm)
   Genes: LRH_RS05750 or LRH_RS05745 or LRH_RS05755

2. ITP oxaloacetate carboxy lyase adding ITP phosphoenolpyruvate forming, irreversible
   ITP(3-) + Oxaloacetate -> CO2 + IDP(3-) + Phosphoenolpyruvate  (cytoplasm)
   Genes: LRH_RS11990

3. phosphoenolpyruvate carboxykinase, EC 4.1.1.49
   ATP + Oxaloacetate -> ADP + CO2 + Phosphoenolpyruvate  (cytoplasm)
   Genes: 486408.6.2417_20.peg

4. succinate dehydrogenase, EC 1.3.5.2
   FAD + Succinate <-> FADH2 + Fumarate  (cytoplasm)
   Genes: LRH_RS09340

5. Fumarase, EC 4.2.1.2
   Fumarate + H2O <-> L-malate  (cytoplasm)
   Genes: 486408.6.1987_36.peg

6. malic enzyme (NAD), EC 1.1.1.38
   L-malate + NAD+ -> CO2 + NADH + Pyruvate  (cytoplasm)
   Genes: LRH_RS13220